# Biosynthesis of various plant secondary metabolites - Clostridium sp. BNL1100
KEGG pathway clb00999
Organism: Clostridium sp. BNL1100 (Prokaryotes > Bacteria > Clostridia > Clostridium)
Projected from a reference pathway through KEGG orthologs, so not all of it need apply to this organism.
Class: Metabolism > Biosynthesis of other secondary metabolites

[Reactions]
* L-Methionine => S-Adenosyl-L-methionine. Orthophosphate + Diphosphate + S-Adenosyl-L-methionine <=> ATP + L-Methionine + H2O (R00177, EC 2.5.1.6). Catalysed by S-adenosylmethionine synthetase: Clo1100_0083, Clo1100_3597.
* cis-beta-D-Glucosyl-2-hydroxycinnamate => cis-2-Hydroxycinnamate. cis-beta-D-Glucosyl-2-hydroxycinnamate + H2O <=> cis-2-Hydroxycinnamate + D-Glucose (R04998, EC 3.2.1.21). Catalysed by beta-glucosidase: Clo1100_0214, Clo1100_0765, Clo1100_2937, Clo1100_4009; beta-glucosidase: Clo1100_0402.
